Pseudomonas_E_sp_S8_bc07_testmultiplegenomes (TheMEMOLab/SalmonMicrobialGenomeAtlas_SMGA): Pentose phosphate pathway
Organism: an organism or community that the file does not name
23 reactions and 26 genes.

1. Deoxyribokinase (DRBK), EC 2.7.1.15
   ATP + 2-deoxy-D-ribose → 2-deoxy-D-ribose 5-phosphate(2-) + ADP + proton  (cytosol)
   Genes: Pseudomonas_E_sp._S8_bc07__testmultiplegenomes.RAST.CDS.2139

2. Sedoheptulose 1,7-bisphosphate D-glyceraldehyde-3-phosphate-lyase (FBA3), EC 4.1.2, 4.1.2.13
   Sedoheptulose 1,7-bisphosphate ⇌ Dihydroxyacetone phosphate + D-Erythrose 4-phosphate  (cytosol)
   Genes: Pseudomonas_E_sp._S8_bc07__testmultiplegenomes.RAST.CDS.5015

3. Transaldolase (TALA), EC 2.2.1.2
   Glyceraldehyde 3-phosphate + Sedoheptulose 7-phosphate ⇌ D-Erythrose 4-phosphate + D-Fructose 6-phosphate  (cytosol)
   Genes: Pseudomonas_E_sp._S8_bc07__testmultiplegenomes.RAST.CDS.6854

4. Transketolase (TKT2), EC 2.2.1.1
   D-Erythrose 4-phosphate + D-xylulose 5-phosphate(2-) ⇌ D-Fructose 6-phosphate + Glyceraldehyde 3-phosphate  (cytosol)
   Genes: Pseudomonas_E_sp._S8_bc07__testmultiplegenomes.RAST.CDS.5010

5. 2-dehydro-3-deoxy-D-gluconate-6-phosphate (EDA_R)
   2-Dehydro-3-deoxy-D-gluconate 6-phosphate ⇌ Glyceraldehyde 3-phosphate + Pyruvate  (cytosol)
   Genes: Pseudomonas_E_sp._S8_bc07__testmultiplegenomes.RAST.CDS.6106

6. Transketolase (TKT1), EC 2.2.1.1
   alpha-D-Ribose 5-phosphate + D-xylulose 5-phosphate(2-) ⇌ Glyceraldehyde 3-phosphate + Sedoheptulose 7-phosphate  (cytosol)
   Genes: Pseudomonas_E_sp._S8_bc07__testmultiplegenomes.RAST.CDS.5010

7. Glucose 6-Phosphate Dehydrogenase (G6PDH2r), EC 1.1.1.363, 1.1.1.49
   D-Glucose 6-phosphate + Nicotinamide adenine dinucleotide phosphate ⇌ 6-phospho-D-glucono-1,5-lactone + proton + Nicotinamide adenine dinucleotide phosphate - reduced  (cytosol)
   Genes: Pseudomonas_E_sp._S8_bc07__testmultiplegenomes.RAST.CDS.839 or Pseudomonas_E_sp._S8_bc07__testmultiplegenomes.RAST.CDS.6104 or Pseudomonas_E_sp._S8_bc07__testmultiplegenomes.RAST.CDS.838

8. 6-Phosphogluconolactonase (PGL), EC 3.1.1.31
   6-phospho-D-glucono-1,5-lactone + Water → 6-Phospho-D-gluconate + proton  (cytosol)
   Genes: Pseudomonas_E_sp._S8_bc07__testmultiplegenomes.RAST.CDS.6105

9. 6-phosphogluconate dehydratase (EDD), EC 4.2.1.12
   6-Phospho-D-gluconate → 2-Dehydro-3-deoxy-D-gluconate 6-phosphate + Water  (cytosol)
   Genes: Pseudomonas_E_sp._S8_bc07__testmultiplegenomes.RAST.CDS.6092

10. Phosphogluconate Dehydrogenase (GND), EC 1.1.1.351, 1.1.1.44
   6-Phospho-D-gluconate + Nicotinamide adenine dinucleotide phosphate → Carbon dioxide + Nicotinamide adenine dinucleotide phosphate - reduced + D-ribulose 5-phosphate(2-)  (cytosol)
   Genes: Pseudomonas_E_sp._S8_bc07__testmultiplegenomes.RAST.CDS.837 or Pseudomonas_E_sp._S8_bc07__testmultiplegenomes.RAST.CDS.837

11. Ribulose 5-Phosphate 3-Epimerase (RPE), EC 5.1.3.1
   D-ribulose 5-phosphate(2-) ⇌ D-xylulose 5-phosphate(2-)  (cytosol)
   Genes: Pseudomonas_E_sp._S8_bc07__testmultiplegenomes.RAST.CDS.5188

12. Ribose-5-Phosphate Isomerase (RPI), EC 5.3.1.6
   alpha-D-Ribose 5-phosphate ⇌ D-ribulose 5-phosphate(2-)  (cytosol)
   Genes: Pseudomonas_E_sp._S8_bc07__testmultiplegenomes.RAST.CDS.4898

13. phosphogluconate dehydrogenase, NAD-dependent (GND2)
   6-Phospho-D-gluconate + Nicotinamide adenine dinucleotide → Carbon dioxide + Nicotinamide adenine dinucleotide - reduced + D-ribulose 5-phosphate(2-)  (cytosol)
   Genes: Pseudomonas_E_sp._S8_bc07__testmultiplegenomes.RAST.CDS.837

14. Glucose dehydrogenase (ubiquinone-8 as acceptor) (GLCDe)
   D-glucose [extracellular space] + Water [extracellular space] + Ubiquinone-8 [cytosol] → D-gluconate [extracellular space] + proton [extracellular space] + Ubiquinol-8 [cytosol]
   Genes: Pseudomonas_E_sp._S8_bc07__testmultiplegenomes.RAST.CDS.869 or Pseudomonas_E_sp._S8_bc07__testmultiplegenomes.RAST.CDS.5865

15. beta-D-Glucose:NAD+ 1-oxoreductase (GNOX)
   beta D-glucose + Nicotinamide adenine dinucleotide ⇌ Gluconolactone + proton + Nicotinamide adenine dinucleotide - reduced  (cytosol)
   Genes: Pseudomonas_E_sp._S8_bc07__testmultiplegenomes.RAST.CDS.2320 or Pseudomonas_E_sp._S8_bc07__testmultiplegenomes.RAST.CDS.2321

16. D-Glucono-1,5-lactone lactonohydrolase (G15LACH)
   Gluconolactone + Water ⇌ D-gluconate + proton  (cytosol)
   Genes: Pseudomonas_E_sp._S8_bc07__testmultiplegenomes.RAST.CDS.451 or Pseudomonas_E_sp._S8_bc07__testmultiplegenomes.RAST.CDS.452

17. gluconate 2-dehydrogenase (acceptor) (AC2DHOR)
   Flavin adenine dinucleotide oxidized + D-gluconate → 2-Dehydro-D-gluconate + Flavin adenine dinucleotide reduced  (cytosol)
   Genes: Pseudomonas_E_sp._S8_bc07__testmultiplegenomes.RAST.CDS.4351 or Pseudomonas_E_sp._S8_bc07__testmultiplegenomes.RAST.CDS.4352 or Pseudomonas_E_sp._S8_bc07__testmultiplegenomes.RAST.CDS.4350

18. gluconokinase (GNK), EC 2.7.1.12
   ATP + D-gluconate → 6-Phospho-D-gluconate + ADP + proton  (cytosol)
   Genes: Pseudomonas_E_sp._S8_bc07__testmultiplegenomes.RAST.CDS.6140

19. beta-D-Glucose:NADP+ 1-oxoreductase (GNOXy)
   beta D-glucose + Nicotinamide adenine dinucleotide phosphate ⇌ Gluconolactone + proton + Nicotinamide adenine dinucleotide phosphate - reduced  (cytosol)
   Genes: Pseudomonas_E_sp._S8_bc07__testmultiplegenomes.RAST.CDS.2321 or Pseudomonas_E_sp._S8_bc07__testmultiplegenomes.RAST.CDS.2320

20. ribose-1,5-bisphosphokinase (R15BPK), EC 2.7.4.23
   ATP + D-Ribose 1,5-bisphosphate → ADP + 5-Phospho-alpha-D-ribose 1-diphosphate  (cytosol)
   Genes: Pseudomonas_E_sp._S8_bc07__testmultiplegenomes.RAST.CDS.6221

21. Phosphoribosylpyrophosphate Synthetase (PRPPS), EC 2.7.6.1
   ATP + alpha-D-Ribose 5-phosphate ⇌ AMP + proton + 5-Phospho-alpha-D-ribose 1-diphosphate  (cytosol)
   Genes: Pseudomonas_E_sp._S8_bc07__testmultiplegenomes.RAST.CDS.5616

22. Ribokinase (RBK), EC 2.7.1.15
   ATP + D-ribose → ADP + proton + alpha-D-Ribose 5-phosphate  (cytosol)
   Genes: Pseudomonas_E_sp._S8_bc07__testmultiplegenomes.RAST.CDS.2139

23. Xylulokinase (XYLK), EC 2.7.1.17
   ATP + D-xylulose → ADP + proton + D-xylulose 5-phosphate(2-)  (cytosol)
   Genes: Pseudomonas_E_sp._S8_bc07__testmultiplegenomes.RAST.CDS.902